Pathway: Fatty acid metabolism - Campylobacter lanienae
KEGG pathway clx01212
Organism: Campylobacter lanienae (Prokaryotes > Bacteria > Campylobacterota > Campylobacter)
Genes are placed on KEGG's reference pathway by orthology. The organism may not use every step.
Class: Pathway map

[Fatty acid biosynthesis, elongation (module M00083, complete in this genome)]
1. Acetyl-[acyl-carrier protein] + Malonyl-[acyl-carrier protein] => Acetoacetyl-[acp]. Acetyl-[acyl-carrier protein] + Malonyl-[acyl-carrier protein] <=> Acetoacetyl-[acp] + CO2 + Acyl-carrier protein (R04355, EC 2.3.1.179, 2.3.1.41). Catalysed by 3-oxoacyl-[acyl-carrier-protein] synthase I: CLAN_1490; 3-oxoacyl-[acyl-carrier-protein] synthase II: fabF (CLAN_1170), CLAN_1487.
2. Acetoacetyl-[acp] => (3R)-3-Hydroxybutanoyl-[acyl-carrier protein]. (3R)-3-Hydroxybutanoyl-[acyl-carrier protein] + NADP+ <=> Acetoacetyl-[acp] + NADPH + H+ (R04533, EC 1.1.1.100). Catalysed by 3-oxoacyl-[acyl-carrier protein] reductase: CLAN_0305, fabG (CLAN_1168), CLAN_1488.
3. (3R)-3-Hydroxybutanoyl-[acyl-carrier protein] => But-2-enoyl-[acyl-carrier protein]. (3R)-3-Hydroxybutanoyl-[acyl-carrier protein] <=> But-2-enoyl-[acyl-carrier protein] + H2O (R04428, EC 4.2.1.59). Catalysed by 3-hydroxyacyl-[acyl-carrier-protein] dehydratase: fabZ (CLAN_0204).
4. But-2-enoyl-[acyl-carrier protein] => Butyryl-[acp]. Butyryl-[acp] + NAD+ <=> But-2-enoyl-[acyl-carrier protein] + NADH + H+ (R04429, EC 1.3.1.9). Catalysed by enoyl-[acyl-carrier protein] reductase I: fabI (CLAN_0239). Alternatively: Butyryl-[acp] + NADP+ <=> But-2-enoyl-[acyl-carrier protein] + NADPH + H+ (R04430, EC 1.3.1.10). Catalysed by enoyl-[acyl-carrier protein] reductase I: fabI.
5. Butyryl-[acp] + Malonyl-[acyl-carrier protein] => 3-Oxohexanoyl-[acp]. Butyryl-[acp] + Malonyl-[acyl-carrier protein] <=> 3-Oxohexanoyl-[acp] + CO2 + Acyl-carrier protein (R04952, EC 2.3.1.179, 2.3.1.41). Catalysed by 3-oxoacyl-[acyl-carrier-protein] synthase I: CLAN_1490; 3-oxoacyl-[acyl-carrier-protein] synthase II: fabF, CLAN_1487.
6. 3-Oxohexanoyl-[acp] => (3R)-3-Hydroxyhexanoyl-[acyl-carrier protein]. (3R)-3-Hydroxyhexanoyl-[acyl-carrier protein] + NADP+ <=> 3-Oxohexanoyl-[acp] + NADPH + H+ (R04953, EC 1.1.1.100). Catalysed by 3-oxoacyl-[acyl-carrier protein] reductase: CLAN_0305, fabG, CLAN_1488.
7. (3R)-3-Hydroxyhexanoyl-[acyl-carrier protein] => trans-Hex-2-enoyl-[acp]. (3R)-3-Hydroxyhexanoyl-[acyl-carrier protein] <=> trans-Hex-2-enoyl-[acp] + H2O (R04954, EC 4.2.1.59). Catalysed by 3-hydroxyacyl-[acyl-carrier-protein] dehydratase: fabZ.
8. trans-Hex-2-enoyl-[acp] => Hexanoyl-[acp]. Hexanoyl-[acp] + NAD+ <=> trans-Hex-2-enoyl-[acp] + NADH + H+ (R04955, EC 1.3.1.9). Catalysed by enoyl-[acyl-carrier protein] reductase I: fabI. Alternatively: Hexanoyl-[acp] + NADP+ <=> trans-Hex-2-enoyl-[acp] + NADPH + H+ (R04956, EC 1.3.1.10). Catalysed by enoyl-[acyl-carrier protein] reductase I: fabI.
9. Hexanoyl-[acp] + Malonyl-[acyl-carrier protein] => 3-Oxooctanoyl-[acp]. Hexanoyl-[acp] + Malonyl-[acyl-carrier protein] <=> 3-Oxooctanoyl-[acp] + CO2 + Acyl-carrier protein (R04957, EC 2.3.1.179, 2.3.1.41). Catalysed by 3-oxoacyl-[acyl-carrier-protein] synthase I: CLAN_1490; 3-oxoacyl-[acyl-carrier-protein] synthase II: fabF, CLAN_1487.
10. 3-Oxooctanoyl-[acp] => (3R)-3-Hydroxyoctanoyl-[acyl-carrier protein]. (3R)-3-Hydroxyoctanoyl-[acyl-carrier protein] + NADP+ <=> 3-Oxooctanoyl-[acp] + NADPH + H+ (R04536, EC 1.1.1.100). Catalysed by 3-oxoacyl-[acyl-carrier protein] reductase: CLAN_0305, fabG, CLAN_1488.
11. (3R)-3-Hydroxyoctanoyl-[acyl-carrier protein] => trans-Oct-2-enoyl-[acp]. (3R)-3-Hydroxyoctanoyl-[acyl-carrier protein] <=> trans-Oct-2-enoyl-[acp] + H2O (R04537, EC 4.2.1.59). Catalysed by 3-hydroxyacyl-[acyl-carrier-protein] dehydratase: fabZ.
12. trans-Oct-2-enoyl-[acp] => Octanoyl-[acp]. Octanoyl-[acp] + NAD+ <=> trans-Oct-2-enoyl-[acp] + NADH + H+ (R04958, EC 1.3.1.9). Catalysed by enoyl-[acyl-carrier protein] reductase I: fabI. Alternatively: Octanoyl-[acp] + NADP+ <=> trans-Oct-2-enoyl-[acp] + NADPH + H+ (R04959, EC 1.3.1.10). Catalysed by enoyl-[acyl-carrier protein] reductase I: fabI.
13. Octanoyl-[acp] + Malonyl-[acyl-carrier protein] => 3-Oxodecanoyl-[acp]. Octanoyl-[acp] + Malonyl-[acyl-carrier protein] <=> 3-Oxodecanoyl-[acp] + CO2 + Acyl-carrier protein (R04960, EC 2.3.1.179, 2.3.1.41). Catalysed by 3-oxoacyl-[acyl-carrier-protein] synthase I: CLAN_1490; 3-oxoacyl-[acyl-carrier-protein] synthase II: fabF, CLAN_1487.
14. 3-Oxodecanoyl-[acp] => (3R)-3-Hydroxydecanoyl-[acyl-carrier protein]. (3R)-3-Hydroxydecanoyl-[acyl-carrier protein] + NADP+ <=> 3-Oxodecanoyl-[acp] + NADPH (R04534, EC 1.1.1.100). Catalysed by 3-oxoacyl-[acyl-carrier protein] reductase: CLAN_0305, fabG, CLAN_1488.
15. (3R)-3-Hydroxydecanoyl-[acyl-carrier protein] => trans-Dec-2-enoyl-[acp]. (3R)-3-Hydroxydecanoyl-[acyl-carrier protein] <=> trans-Dec-2-enoyl-[acp] + H2O (R04535, EC 4.2.1.59). Catalysed by 3-hydroxyacyl-[acyl-carrier-protein] dehydratase: fabZ.
16. trans-Dec-2-enoyl-[acp] => Decanoyl-[acp]. Decanoyl-[acp] + NAD+ <=> trans-Dec-2-enoyl-[acp] + NADH + H+ (R04961, EC 1.3.1.9). Catalysed by enoyl-[acyl-carrier protein] reductase I: fabI. Alternatively: Decanoyl-[acp] + NADP+ <=> trans-Dec-2-enoyl-[acp] + NADPH + H+ (R04962, EC 1.3.1.10). Catalysed by enoyl-[acyl-carrier protein] reductase I: fabI.
17. Decanoyl-[acp] + Malonyl-[acyl-carrier protein] => 3-Oxododecanoyl-[acp]. Decanoyl-[acp] + Malonyl-[acyl-carrier protein] <=> 3-Oxododecanoyl-[acp] + CO2 + Acyl-carrier protein (R04963, EC 2.3.1.179, 2.3.1.41). Catalysed by 3-oxoacyl-[acyl-carrier-protein] synthase I: CLAN_1490; 3-oxoacyl-[acyl-carrier-protein] synthase II: fabF, CLAN_1487.
18. 3-Oxododecanoyl-[acp] => (3R)-3-Hydroxydodecanoyl-[acyl-carrier protein]. (3R)-3-Hydroxydodecanoyl-[acyl-carrier protein] + NADP+ <=> 3-Oxododecanoyl-[acp] + NADPH + H+ (R04964, EC 1.1.1.100). Catalysed by 3-oxoacyl-[acyl-carrier protein] reductase: CLAN_0305, fabG, CLAN_1488.
19. (3R)-3-Hydroxydodecanoyl-[acyl-carrier protein] => trans-Dodec-2-enoyl-[acp]. (3R)-3-Hydroxydodecanoyl-[acyl-carrier protein] <=> trans-Dodec-2-enoyl-[acp] + H2O (R04965, EC 4.2.1.59). Catalysed by 3-hydroxyacyl-[acyl-carrier-protein] dehydratase: fabZ.
20. trans-Dodec-2-enoyl-[acp] => Dodecanoyl-[acyl-carrier protein]. Dodecanoyl-[acyl-carrier protein] + NAD+ <=> trans-Dodec-2-enoyl-[acp] + NADH + H+ (R04724, EC 1.3.1.9). Catalysed by enoyl-[acyl-carrier protein] reductase I: fabI. Alternatively: Dodecanoyl-[acyl-carrier protein] + NADP+ <=> trans-Dodec-2-enoyl-[acp] + NADPH + H+ (R04725, EC 1.3.1.10). Catalysed by enoyl-[acyl-carrier protein] reductase I: fabI.
21. Dodecanoyl-[acyl-carrier protein] + Malonyl-[acyl-carrier protein] => 3-Oxotetradecanoyl-[acp]. Dodecanoyl-[acyl-carrier protein] + Malonyl-[acyl-carrier protein] <=> 3-Oxotetradecanoyl-[acp] + CO2 + Acyl-carrier protein (R04726, EC 2.3.1.179, 2.3.1.41). Catalysed by 3-oxoacyl-[acyl-carrier-protein] synthase I: CLAN_1490; 3-oxoacyl-[acyl-carrier-protein] synthase II: fabF, CLAN_1487.
22. 3-Oxotetradecanoyl-[acp] => (3R)-3-Hydroxytetradecanoyl-[acyl-carrier protein]. (3R)-3-Hydroxytetradecanoyl-[acyl-carrier protein] + NADP+ <=> 3-Oxotetradecanoyl-[acp] + NADPH + H+ (R04566, EC 1.1.1.100). Catalysed by 3-oxoacyl-[acyl-carrier protein] reductase: CLAN_0305, fabG, CLAN_1488.
23. (3R)-3-Hydroxytetradecanoyl-[acyl-carrier protein] => trans-Tetradec-2-enoyl-[acp]. (3R)-3-Hydroxytetradecanoyl-[acyl-carrier protein] <=> trans-Tetradec-2-enoyl-[acp] + H2O (R04568, EC 4.2.1.59). Catalysed by 3-hydroxyacyl-[acyl-carrier-protein] dehydratase: fabZ.
24. trans-Tetradec-2-enoyl-[acp] => Tetradecanoyl-[acp]. Tetradecanoyl-[acp] + NAD+ <=> trans-Tetradec-2-enoyl-[acp] + NADH + H+ (R04966, EC 1.3.1.9). Catalysed by enoyl-[acyl-carrier protein] reductase I: fabI. Alternatively: Tetradecanoyl-[acp] + NADP+ <=> trans-Tetradec-2-enoyl-[acp] + NADPH + H+ (R04967, EC 1.3.1.10). Catalysed by enoyl-[acyl-carrier protein] reductase I: fabI.
25. Tetradecanoyl-[acp] + Malonyl-[acyl-carrier protein] => 3-Oxohexadecanoyl-[acp]. Tetradecanoyl-[acp] + Malonyl-[acyl-carrier protein] <=> 3-Oxohexadecanoyl-[acp] + CO2 + Acyl-carrier protein (R04968, EC 2.3.1.179, 2.3.1.41). Catalysed by 3-oxoacyl-[acyl-carrier-protein] synthase I: CLAN_1490; 3-oxoacyl-[acyl-carrier-protein] synthase II: fabF, CLAN_1487.
26. 3-Oxohexadecanoyl-[acp] => (3R)-3-Hydroxypalmitoyl-[acyl-carrier protein]. (3R)-3-Hydroxypalmitoyl-[acyl-carrier protein] + NADP+ <=> 3-Oxohexadecanoyl-[acp] + NADPH + H+ (R04543, EC 1.1.1.100). Catalysed by 3-oxoacyl-[acyl-carrier protein] reductase: CLAN_0305, fabG, CLAN_1488.
27. (3R)-3-Hydroxypalmitoyl-[acyl-carrier protein] => trans-Hexadec-2-enoyl-[acp]. (3R)-3-Hydroxypalmitoyl-[acyl-carrier protein] <=> trans-Hexadec-2-enoyl-[acp] + H2O (R04544, EC 4.2.1.59). Catalysed by 3-hydroxyacyl-[acyl-carrier-protein] dehydratase: fabZ.
28. trans-Hexadec-2-enoyl-[acp] => Hexadecanoyl-[acp]. Hexadecanoyl-[acp] + NAD+ <=> trans-Hexadec-2-enoyl-[acp] + NADH + H+ (R04969, EC 1.3.1.9). Catalysed by enoyl-[acyl-carrier protein] reductase I: fabI. Alternatively: Hexadecanoyl-[acp] + NADP+ <=> trans-Hexadec-2-enoyl-[acp] + NADPH + H+ (R04970, EC 1.3.1.10). Catalysed by enoyl-[acyl-carrier protein] reductase I: fabI.

[Fatty acid biosynthesis, initiation (module M00082, complete in this genome)]
1. Acetyl-CoA => Malonyl-CoA. ATP + Acetyl-CoA + HCO3- <=> ADP + Orthophosphate + Malonyl-CoA (R00742, EC 6.4.1.2). Catalysed by acetyl-CoA carboxylase, biotin carboxylase subunit: accC (CLAN_1522); acetyl-CoA carboxylase carboxyl transferase subunit alpha: accA (CLAN_1171); acetyl-CoA carboxylase carboxyl transferase subunit beta: accD (CLAN_0334); acetyl-CoA carboxylase biotin carboxyl carrier protein: accB (CLAN_1521).
2. Malonyl-CoA => Malonyl-[acyl-carrier protein]. Malonyl-CoA + Acyl-carrier protein <=> CoA + Malonyl-[acyl-carrier protein] (R01626, EC 2.3.1.39). Catalysed by [acyl-carrier-protein] S-malonyltransferase: fabD (CLAN_1210).
3. From the substrate of step 1: Acetyl-CoA => Acetyl-[acyl-carrier protein]. Reaction R01624. No gene is listed for this step.
4. Acetyl-[acyl-carrier protein] + Malonyl-[acyl-carrier protein] => Acetoacetyl-[acp]. Reaction R04355 (CLAN_1490, fabF, CLAN_1487), as in step 1 of module M00083.
- Alternative to steps 3-4: Acetyl-CoA + Malonyl-[acyl-carrier protein] => Acetoacetyl-[acp]. Acetyl-CoA + Malonyl-[acyl-carrier protein] <=> Acetoacetyl-[acp] + CoA + CO2 (R10707, EC 2.3.1.180). Catalysed by 3-oxoacyl-[acyl-carrier-protein] synthase III: CLAN_0431, fabH (CLAN_1362).

[Further reactions]
- Hexadecanoic acid => Palmitoyl-CoA. ATP + Hexadecanoic acid + CoA <=> AMP + Palmitoyl-CoA + Diphosphate (R01280, EC 6.2.1.3). Catalysed by long-chain-fatty-acid---CoA ligase: CLAN_0304.
- Hexadecanoyl-[acp] => 3-Oxostearoyl-[acp]. Hexadecanoyl-[acp] + Malonyl-[acyl-carrier protein] <=> 3-Oxostearoyl-[acp] + Acyl-carrier protein + CO2 (R07762, EC 2.3.1.179, 2.3.1.41). Catalysed by 3-oxoacyl-[acyl-carrier-protein] synthase I: CLAN_1490; 3-oxoacyl-[acyl-carrier-protein] synthase II: fabF, CLAN_1487.
- 3-Oxostearoyl-[acp] => (3R)-3-Hydroxyoctadecanoyl-[acyl-carrier protein]. 3-Oxostearoyl-[acp] + NADPH + H+ <=> (3R)-3-Hydroxyoctadecanoyl-[acyl-carrier protein] + NADP+ (R07763, EC 1.1.1.100). Catalysed by 3-oxoacyl-[acyl-carrier protein] reductase: CLAN_0305, fabG, CLAN_1488.
- (3R)-3-Hydroxyoctadecanoyl-[acyl-carrier protein] => (2E)-Octadecenoyl-[acp]. (3R)-3-Hydroxyoctadecanoyl-[acyl-carrier protein] <=> (2E)-Octadecenoyl-[acp] + H2O (R07764, EC 2.3.1.-, 4.2.1.-). Catalysed by 3-hydroxyacyl-[acyl-carrier-protein] dehydratase: fabZ.
- (2E)-Octadecenoyl-[acp] => Octadecanoyl-[acyl-carrier protein]. (2E)-Octadecenoyl-[acp] + NADH + H+ <=> Octadecanoyl-[acyl-carrier protein] + NAD+ (R07765, EC 1.3.1.9). Catalysed by enoyl-[acyl-carrier protein] reductase I: fabI.

[Modules complete in this genome]
- beta-Oxidation, acyl-CoA synthesis (M00086)
- Fatty acid biosynthesis, initiation (M00082)
- Fatty acid biosynthesis, elongation (M00083)
